Inositol phosphate metabolism in Streptococcus pneumoniae SP18 BS74
Subsystem of AGORA2 Streptococcus pneumoniae SP18 BS74, a genome-scale metabolic model of Streptococcus pneumoniae SP18 BS74, version 2.01. It holds 3 reactions and 1 gene.

- H2O + 1D-myo-inositol 1-phosphate(2-) => myo-inositol + phosphate in the cytosol. Myo-Inositol 1-Phosphatase (EC 3.1.3.25), encoded by CGSSP18BS74_RS20410.
- H2O + 1D-myo-inositol 3-phosphate(2-) => myo-inositol + phosphate in the cytosol. Myo-Inositol 3-Phosphatase (EC 3.1.3.25), encoded by CGSSP18BS74_RS20410.
- H2O + 1D-myo-inositol 4-phosphate(2-) => myo-inositol + phosphate in the cytosol. Myo-Inositol 4-Phosphatase (EC 3.1.3.25), encoded by CGSSP18BS74_RS20410.